One subsystem of Fusobacterium nucleatum subsp nucleatum ATCC 25586 (Bhagyasri20/ScRNA_seq), a genome-scale metabolic model of Fusobacterium nucleatum: 3 reactions and 3 genes.
The model file names no subsystems; reactions are grouped by the subsystem or pathway that their identifiers have in BiGG, VMH, KEGG or MetaCyc, so a group may be only a fragment of its pathway.

- Phytyl diphosphate + 1,4-Dihydroxy-2-naphthoate <=> CO2 + Diphosphate + Demethylphylloquinone in the cytosol. 1,4-dihydroxy-2-naphthoate octaprenyltransferase (EC 2.5.1.74), encoded by 68766.4.peg.1890. MetaNetX MNXR204582.
- S-Adenosyl-L-methionine + Demethylphylloquinone <=> S-Adenosyl-L-homocysteine + H+ + Vitamin-K in the cytosol. 2-heptaprenyl-1,4-naphthoquinone methyltransferase (EC 2.1.1.163), encoded by 68766.4.peg.1891. MetaNetX MNXR153385.
- 2-Demethylmenaquinone 8 + S-Adenosyl-L-methionine <=> S-Adenosyl-L-homocysteine + H+ + Menaquinone 8 in the cytosol. S-adenosylmethione:2-demthylmenaquinone methyltransferase (menaquinone 8), encoded by 469604.7.1238.peg. MetaNetX MNXR204220.

Subsystem: Ubiquinone and other terpenoid-quinone biosynthesis